lysine synthesis in an organism or community that the file does not name
Subsystem of Model Exported from COBRA Toolbox (emilpaulitz/PCM), a genome-scale metabolic model of an organism or community that the file does not name. It holds 4 reactions and 4 genes.

reaction | equation | compartment | EC | gene rule | PMID
DHDPS_h: Tetrahydrodipicolinate synthase | Pyruvate + Aspartate 4-semialdehyde + 0.020126 prot_G00548 => H2O, water + H+, proton + (2S,4S)-4-Hydroxy-2,3,4,5-tetrahydrodipicolinate | chloroplast | 4.3.3.7 | ATBur_0_2G44120 | -
DAPAT_h: DAP aminotransferase | H2O, water + Glutamate + H+, proton + 2,3,4,5-Tetrahydrodipicolinate + 0.614898 prot_G01119 => alpha-Ketoglutarate, 2-Oxoglutarate + Diaminopimelate | chloroplast | 2.6.1.83 | ATBur_0_4G40840 | -
DAPDC_h_EXP_1: DAP decarboxylase | H+, proton + meso-Diaminopimelate + 0.795243 prot_G00748 => CO2, carbon dioxide + Lysine | chloroplast | 4.1.1.20 | ATBur_0_3G23510 | -
DAPDC_h_EXP_2: DAP decarboxylase | H+, proton + meso-Diaminopimelate + 0.804402 prot_G01342 => CO2, carbon dioxide + Lysine | chloroplast | 4.1.1.20 | ATBur_0_5G20170 | -

Genes: ATBur_0_4G40840, ATBur_0_3G23510, ATBur_0_5G20170, ATBur_0_2G44120